One subsystem of AGORA 1.03 Corynebacterium propinquum DSM 44285, a genome-scale metabolic model of Corynebacterium propinquum DSM 44285: 6 reactions and 5 genes.

1. N-acetylglutamate synthase, EC 2.3.1.1
   Acetyl-CoA + L-glutamate(1-) → N-acetyl-L-glutamate(2-) + CoA + H+  (cytosol)
   Genes: 1121367.3.peg.662

2. Acetylornithine deacetylase, reversible
   N(2)-acetyl-L-ornithine + H2O ⇌ acetate + Ornithine  (cytosol)
   Genes: g.29586.CDS.1150

3. ornithine carbamoyltransferase, EC 2.1.3.3
   Carbamoyl phosphate + Ornithine ⇌ L-citrulline + H+ + phosphate  (cytosol)
   Genes: g.29586.CDS.229

4. Ornithine Decarboxylase, EC 4.1.1.17
   H+ + Ornithine → CO2 + Putrescine  (cytosol)
   Genes: g.29586.CDS.456

5. N-acetyl-g-glutamyl-phosphate reductase, EC 1.2.1.38
   2-acetamido-5-oxopentanoate + NADP+ + phosphate ⇌ N-acetyl-L-gamma-glutamyl phosphate(3-) + H+ + NADPH  (cytosol)
   Genes: 1121367.3.peg.661

6. L-Glutamate 5-Semialdehyde Dehydratase (Spontaneous)
   L-Glutamate 5-semialdehyde → 1-Pyrroline-5-carboxylate + H2O + H+  (cytosol)
   Genes: unknown gene

Subsystem: Urea cycle